Cofactor and Prosthetic Group Biosynthesis in an organism or community that the file does not name
Subsystem of SRR9220693.asm1 (Gibbons-Lab/2021_microbiome_course_data), a genome-scale metabolic model of an organism or community that the file does not name. It holds 99 reactions and 68 genes.
The model file names no subsystems; reactions are grouped by the subsystem or pathway that their identifiers have in BiGG, VMH, KEGG or MetaCyc, so a group may be only a fragment of its pathway.

reaction | equation | compartment | EC | gene rule | PMID
4-amino-4-deoxychorismate synthase | Chorismate + L-Glutamine → 4-amino-4-deoxychorismate + L-Glutamate | cytosol | 2.6.1.85 | k141_22_462 or k141_25_427 or (k141_22_462 and k141_25_427) | -
4-aminobenzoate synthase | 4-amino-4-deoxychorismate → 4-Aminobenzoate + H+ + Pyruvate | cytosol | 4.1.3.38 | k141_22_268 or k141_25_427 | -
Dihydropteroate synthase | 4-Aminobenzoate + 6-hydroxymethyl-dihydropterin pyrophosphate → Dihydropteroate + Diphosphate | cytosol | 2.5.1.15 | k141_25_24 | -
Dihydrofolate synthase | ATP + Dihydropteroate + L-Glutamate → ADP + 7,8-Dihydrofolate + H+ + Phosphate | cytosol | 6.3.2.12, 6.3.2.17 | k141_17_115 | -
Dihydrofolate reductase | 7,8-Dihydrofolate + H+ + NADPH ⇌ NADP+ + 5,6,7,8-Tetrahydrofolate | cytosol | 1.5.1.3 | k141_25_24 or k141_25_46 or k141_25_47 | -
1-deoxy-D-xylulose 5-phosphate synthase | Glyceraldehyde 3-phosphate + H+ + Pyruvate → CO2 + 1-deoxy-D-xylulose 5-phosphate | cytosol | 2.2.1.7 | k141_22_49 | -
1-deoxy-D-xylulose reductoisomerase | 1-deoxy-D-xylulose 5-phosphate + H+ + NADPH → 2-C-methyl-D-erythritol 4-phosphate + NADP+ | cytosol | 1.1.1.267 | k141_17_197 | -
2-C-methyl-D-erythritol 4-phosphate cytidylyltransferase | 2-C-methyl-D-erythritol 4-phosphate + CTP + H+ → 4-(cytidine 5'-diphospho)-2-C-methyl-D-erythritol + Diphosphate | cytosol | 2.7.7.60 | k141_25_176 | -
4-(cytidine 5'-diphospho)-2-C-methyl-D-erythritol kinase | 4-(cytidine 5'-diphospho)-2-C-methyl-D-erythritol + ATP → 2-phospho-4-(cytidine 5'-diphospho)-2-C-methyl-D-erythritol + ADP + H+ | cytosol | 2.7.1.148 | k141_19_11 | -
2-C-methyl-D-erythritol 2,4-cyclodiphosphate synthase | 2-phospho-4-(cytidine 5'-diphospho)-2-C-methyl-D-erythritol → 2-C-methyl-D-erythritol 2,4-cyclodiphosphate + CMP | cytosol | 4.6.1.12 | k141_22_229 | -
2C-methyl-D-erythritol 2,4 cyclodiphosphate dehydratase | 2-C-methyl-D-erythritol 2,4-cyclodiphosphate + NADH → 1-hydroxy-2-methyl-2-(E)-butenyl 4-diphosphate + H2O + NAD+ | cytosol | - | k141_17_196 | -
1-hydroxy-2-methyl-2-(E)-butenyl 4-diphosphate reductase (dmpp) | 1-hydroxy-2-methyl-2-(E)-butenyl 4-diphosphate + H+ + NADH → Dimethylallyl diphosphate + H2O + NAD+ | cytosol | 1.17.1.2 | k141_17_109 or k141_22_234 | -
Dimethylallyltranstransferase | Dimethylallyl diphosphate + Isopentenyl diphosphate → Geranyl diphosphate + Diphosphate | cytosol | 2.5.1.1 | k141_17_49 | -
Geranyltranstransferase | Geranyl diphosphate + Isopentenyl diphosphate → Farnesyl diphosphate + Diphosphate | cytosol | 2.5.1.10 | k141_17_193 or k141_17_49 | -
Octaprenyl pyrophosphate synthase | Farnesyl diphosphate + 5 Isopentenyl diphosphate → All-trans-Octaprenyl diphosphate + 5 Diphosphate | cytosol | 2.5.1.90 | k141_17_49 | -
1,4-dihydroxy-2-naphthoate octaprenyltransferase | 1,4-Dihydroxy-2-naphthoate + All-trans-Octaprenyl diphosphate → 2-Demethylmenaquinone 8 + CO2 + H+ + Diphosphate | cytosol | - | k141_25_58 | -
S-adenosylmethione:2-demethylmenaquinone methyltransferase | 2-Demethylmenaquinone 8 + S-Adenosyl-L-methionine → S-Adenosyl-L-homocysteine + H+ + Menaquinone 8 | cytosol | - | - | -
L-aspartate oxidase | L-Aspartate + Menaquinone 8 → H+ + Iminoaspartate + Menaquinol 8 | cytosol | - | - | -
Quinolinate synthase | Dihydroxyacetone phosphate + Iminoaspartate → 2 H2O + Phosphate + Quinolinate | cytosol | 2.5.1.72 | - | -
Nicotinate-nucleotide diphosphorylase (carboxylating) | 2 H+ + 5-Phospho-alpha-D-ribose 1-diphosphate + Quinolinate → CO2 + Nicotinate D-ribonucleotide + Diphosphate | cytosol | 2.4.2.19 | - | -
1,4-dihydroxy-2-naphthoate octaprenyltransferase | 1,4-Dihydroxy-2-naphthoate + H+ + All-trans-Octaprenyl diphosphate → 2-Demethylmenaquinol 8 + CO2 + Diphosphate | cytosol | 2.5.1.74 | k141_25_58 | -
Hydroxybenzoate octaprenyltransferase | 4-Hydroxybenzoate + All-trans-Octaprenyl diphosphate → 3-Octaprenyl-4-hydroxybenzoate + Diphosphate | cytosol | 2.5.1.39 | - | -
Octaprenyl-hydroxybenzoate decarboxylase | 3-Octaprenyl-4-hydroxybenzoate + H+ → 2-Octaprenylphenol + CO2 | cytosol | 4.1.1.98 | - | -
2-Octaprenylphenol hydroxylase | 2-Octaprenylphenol + 0.5 O2 → 2-Octaprenyl-6-hydroxyphenol | cytosol | - | k141_25_339 | -
Undecaprenyl diphosphate synthase | Farnesyl diphosphate + 8 Isopentenyl diphosphate + H+ → 8 Diphosphate + Undecaprenyl diphosphate | cytosol | 2.5.1.31 | k141_17_193 or (k141_17_193 and k141_17_49) | -
1-hydroxy-2-methyl-2-(E)-butenyl 4-diphosphate reductase (ipdp) | 1-hydroxy-2-methyl-2-(E)-butenyl 4-diphosphate + H+ + NADH → H2O + Isopentenyl diphosphate + NAD+ | cytosol | 1.17.1.2 | k141_17_109 or k141_22_234 | -
Thiazole phosphate synthesis | ATP + L-Cysteine + 1-deoxy-D-xylulose 5-phosphate + L-Tyrosine → 4-Hydroxy-benzyl alcohol + 4-Methyl-5-(2-phosphoethyl)-thiazole + L-Alanine + AMP + CO2 + H2O + H+ + Diphosphate | cytosol | - | k141_22_279 or k141_25_373 or k141_25_374 or (k141_22_279 and k141_25_373) or (k141_22_279 and k141_25_372 and k141_25_374) | -
Thiamine-phosphate diphosphorylase | 2-Methyl-4-amino-5-hydroxymethylpyrimidine diphosphate + 4-Methyl-5-(2-phosphoethyl)-thiazole + H+ → Diphosphate + Thiamin monophosphate | cytosol | 2.5.1.3 | k141_17_185 or k141_22_339 | -
Thiamine-phosphate kinase | ATP + Thiamin monophosphate → ADP + Thiamine diphosphate | cytosol | 2.7.4.16 | - | -
Thiamin pyrophosphatase | H2O + Thiamine diphosphate → H+ + Phosphate + Thiamin monophosphate | cytosol | 3.6.1.-, 3.6.1.15 | k141_25_218 | -
Alanine transaminase | L-Alanine + Pyridoxal 5'-phosphate → Pyridoxamine 5'-phosphate + Pyruvate | cytosol | - | k141_22_479 | -
Hypothetical enyme | H2O + Pyridoxamine 5'-phosphate → Phosphate + Pyridoxamine | cytosol | 3.1.3.74 | - | -
Pyridoxamine kinase | ATP + Pyridoxamine → ADP + H+ + Pyridoxamine 5'-phosphate | cytosol | 2.7.1.35 | k141_22_154 | -
Glutamyl-tRNA synthetase | ATP + L-Glutamate + TRNA (Glu) → AMP + L-Glutamyl-tRNA(Glu) + Diphosphate | cytosol | 6.1.1.17, 6.1.1.24 | k141_25_268 | -
Glutamyl-tRNA reductase | L-Glutamyl-tRNA(Glu) + H+ + NADPH → L-Glutamate 1-semialdehyde + NADP+ + TRNA (Glu) | cytosol | 1.2.1.70 | - | -
Glutamate-1-semialdehyde aminotransferase | L-Glutamate 1-semialdehyde ⇌ 5-Amino-4-oxopentanoate | cytosol | 5.4.3.8 | - | -
Porphobilinogen synthase | 2 5-Amino-4-oxopentanoate → 2 H2O + H+ + Porphobilinogen | cytosol | 4.2.1.24 | - | -
Pyridoxal 5-phosphate synthase | Glyceraldehyde 3-phosphate + L-Glutamine + D-Ribulose 5-phosphate ⇌ L-Glutamate + 3 H2O + H+ + Phosphate + Pyridoxal 5'-phosphate | cytosol | 4.3.3.6 | k141_11_4 or (k141_11_3 and k141_11_4) | -
D-alanine transaminase | D-Alanine + Pyridoxal 5'-phosphate → Pyridoxamine 5'-phosphate + Pyruvate | cytosol | - | k141_22_479 | -
4-amino-2-methyl-5-phosphomethylpyrimidine synthetase | 5-amino-1-(5-phospho-D-ribosyl)imidazole + H2O + NAD+ → 4-Amino-2-methyl-5-phosphomethylpyrimidine + 2 Formate + 3 H+ + NADH | cytosol | - | k141_22_339 | -
Phosphomethylpyrimidine kinase | 4-Amino-2-methyl-5-phosphomethylpyrimidine + ATP → 2-Methyl-4-amino-5-hydroxymethylpyrimidine diphosphate + ADP | cytosol | 2.7.4.7 | k141_17_185 or k141_22_154 | -
5-amino-6-(5-phosphoribosylamino)uracil reductase | 5-Amino-6-(5'-phosphoribosylamino)uracil + H+ + NADPH → 5-Amino-6-(5'-phosphoribitylamino)uracil + NADP+ | cytosol | 1.1.1.193 | k141_25_17 | -
Pyrimidine phosphatase | 5-Amino-6-(5'-phosphoribitylamino)uracil + H2O → 4-(1-D-Ribitylamino)-5-aminouracil + Phosphate | cytosol | 3.1.3.-, 3.1.3.104 | k141_17_21 | -
Riboflavin synthase | 4-(1-D-Ribitylamino)-5-aminouracil + 3,4-dihydroxy-2-butanone 4-phosphate → 6,7-Dimethyl-8-(1-D-ribityl)lumazine + 2 H2O + Phosphate | cytosol | 2.5.1.78, 2.5.1.9 | - | -
Riboflavin synthase | 2 6,7-Dimethyl-8-(1-D-ribityl)lumazine → 4-(1-D-Ribitylamino)-5-aminouracil + Riboflavin C17H20N4O6 | cytosol | 2.5.1.9 | - | -
Riboflavin kinase | ATP + Riboflavin C17H20N4O6 → ADP + FMN C17H19N4O9P + H+ | cytosol | 2.7.1.26 | k141_25_84 | -
FMN adenylyltransferase | ATP + FMN C17H19N4O9P + H+ → FAD + Diphosphate | cytosol | 2.7.7.2 | k141_25_84 | -
FMN reductase | FMN C17H19N4O9P + H+ + NADH → Reduced FMN + NAD+ | cytosol | 1.5.1.-, 1.5.1.36, 1.5.1.39, 1.5.1.41, 1.5.1.42 | - | -
3,4-Dihydroxy-2-butanone-4-phosphate synthase | D-Ribulose 5-phosphate → 3,4-dihydroxy-2-butanone 4-phosphate + Formate | cytosol | 4.1.99.12 | - | -
Erythrose 4-phosphate dehydrogenase | D-Erythrose 4-phosphate + H2O + NAD+ ⇌ 4-Phospho-D-erythronate + 2 H+ + NADH | cytosol | 1.2.1.72 | k141_17_107 | -
Erythronate 4-phosphate (4per) dehydrogenase | 4-Phospho-D-erythronate + NAD+ ⇌ H+ + NADH + 2-Oxo-3-hydroxy-4-phosphobutanoate | cytosol | 1.1.1.290 | k141_17_139 or k141_25_132 | -
R01195 | Reduced ferredoxin + H+ + NADP+ → Oxidized ferredoxin + NADPH | cytosol | - | k141_25_410 | -
GDP diphosphokinase | ATP + GDP → AMP + H+ + Guanosine 3',5'-bis(diphosphate) | cytosol | 2.7.6.5 | k141_17_35 or k141_17_65 | -
Guanosine-3',5'-bis(diphosphate) 3'-diphosphatase | H2O + Guanosine 3',5'-bis(diphosphate) → GDP + Diphosphate | cytosol | 3.1.7.2 | k141_17_35 or k141_17_65 | -
Glutathione oxidoreductase | Oxidized glutathione + H+ + NADPH ⇌ 2 Reduced glutathione + NADP+ | cytosol | 1.8.1.7 | - | -
Glutathione hydralase (periplasmic) | Reduced glutathione + H2O → Cys Gly + L-Glutamate | periplasm | 3.4.19.13 | - | -
GTP cyclohydrolase I | GTP + H2O → 2-Amino-4-hydroxy-6-(erythro-1,2,3-trihydroxypropyl)dihydropteridine triphosphate + Formate + H+ | cytosol | 3.5.4.16 | k141_25_25 | -
Dihydroneopterin triphosphate pyrophosphatase | 2-Amino-4-hydroxy-6-(erythro-1,2,3-trihydroxypropyl)dihydropteridine triphosphate + H2O → Dihydroneopterin monophosphate + H+ + Diphosphate | cytosol | 3.6.1.67 | k141_22_19 or k141_4_3 or k141_9_22 | -
Dihydroneopterin monophosphate dephosphorylase | Dihydroneopterin monophosphate + H2O → Dihydroneopterin + Phosphate | cytosol | 3.6.1.- | k141_22_19 or k141_23_9 or k141_4_3 or k141_9_22 | -
Dihydroneopterin aldolase reversible | Dihydroneopterin ⇌ 6-hydroxymethyl dihydropterin + Glycolaldehyde | cytosol | 4.1.2.25 | k141_25_23 | -
6-hydroxymethyl-dihydropterin pyrophosphokinase | 6-hydroxymethyl dihydropterin + ATP → 6-hydroxymethyl-dihydropterin pyrophosphate + AMP + H+ | cytosol | 2.7.6.3 | k141_25_23 or k141_25_24 | -
GTP diphosphokinase | ATP + GTP → AMP + Guanosine 3'-diphosphate 5'-triphosphate + H+ | cytosol | 2.7.6.5 | k141_17_35 or k141_17_65 | -
Guanosine 3'-diphosphate 5'-triphosphate 3'-diphosphatase | Guanosine 3'-diphosphate 5'-triphosphate + H2O → GTP + Diphosphate | cytosol | 3.1.7.2 | k141_17_35 | -
Guanosine-5'-triphosphate,3'-diphosphate diphosphatase | Guanosine 3'-diphosphate 5'-triphosphate + H2O → H+ + Phosphate + Guanosine 3',5'-bis(diphosphate) | cytosol | 3.6.1.11, 3.6.1.40 | k141_22_207 or k141_8_9 | -
Hydroxyethylthiazole kinase | 4-Methyl-5-(2-hydroxyethyl)-thiazole + ATP → 4-Methyl-5-(2-phosphoethyl)-thiazole + ADP + H+ | cytosol | 2.7.1.50 | k141_17_183 | -
Hydroxymethylpyrimidine kinase (ATP) | 4-Amino-5-hydroxymethyl-2-methylpyrimidine + ATP → 4-Amino-2-methyl-5-phosphomethylpyrimidine + ADP + H+ | cytosol | 2.7.1.49 | k141_17_185 | -
Lipoyl-adenylate protein ligase | Lipoyl-AMP → AMP + Lipoate (protein bound) | cytosol | - | k141_5_50 | -
L threonine kinase | ATP + L-Threonine → ADP + H+ + L-Threonine O-3-phosphate | cytosol | 2.7.1.177 | k141_25_426 | -
NAD diphosphatase | H2O + NAD+ → AMP + 2 H+ + NMN | cytosol | 3.6.1.22, 3.6.1.9 | k141_22_540 or k141_5_44 | -
Nicotinamide-nucleotide adenylyltransferase | ATP + H+ + NMN → NAD+ + Diphosphate | cytosol | 2.7.7.1, 2.7.7.18 | k141_22_476 | -
NAD kinase | ATP + NAD+ → ADP + H+ + NADP+ | cytosol | 2.7.1.23 | k141_22_500 | -
NAD synthase (nh3) | ATP + Deamino-NAD+ + Ammonium → AMP + H+ + NAD+ + Diphosphate | cytosol | 6.3.1.5, 6.3.5.1 | k141_17_19 | -
Nicotinamidase | H2O + Nicotinamide → Nicotinate + Ammonium | cytosol | 3.5.1.19 | k141_22_395 | -
Nicotinic acid mononucleotide pyrophosphorylase | ATP + H2O + Nicotinate + 5-Phospho-alpha-D-ribose 1-diphosphate → ADP + Nicotinate D-ribonucleotide + Phosphate + Diphosphate | cytosol | 6.3.4.21 | k141_25_216 | -
Naphthoate synthase | O-Succinylbenzoyl-CoA → CoA + 1,4-Dihydroxy-2-naphthoate | cytosol | 4.1.3.36 | - | -
PDBL_3 | Dihydroxyacetone phosphate + L-Glutamine + D-Ribulose 5-phosphate → L-Glutamate + 3 H2O + H+ + Phosphate + Pyridoxal 5'-phosphate | cytosol | - | k141_11_3 and k141_11_4 | -
PDBL_4 | Dihydroxyacetone phosphate + L-Glutamine + Alpha-D-Ribose 5-phosphate → L-Glutamate + 3 H2O + H+ + Phosphate + Pyridoxal 5'-phosphate | cytosol | - | k141_11_3 and k141_11_4 | -
Pyridoxine kinase | ATP + Pyridoxine → ADP + H+ + Pyridoxine 5'-phosphate | cytosol | 2.7.1.35 | k141_22_154 | -
Pyridoxine 5'-phosphate oxidase (anaerboic | NAD+ + Pyridoxine 5'-phosphate → H+ + NADH + Pyridoxal 5'-phosphate | cytosol | - | - | -
Tyrosine lyase | S-Adenosyl-L-methionine + NADPH + L-Tyrosine → P-Cresol + 5'-Deoxyadenosine + Dehydroglycine + H+ + L-Methionine + NADP+ | cytosol | 4.1.99.19 | k141_25_374 | -
5'-deoxyadenosine nuclosidase | 5'-Deoxyadenosine + H2O → 5'-deoxyribose + Adenine | cytosol | - | - | -
Uroporphyrinogen-III synthase | Hydroxymethylbilane → H2O + Uroporphyrinogen III | cytosol | 4.2.1.75 | - | -
Uroporphyrinogen decarboxylase (uroporphyrinogen III) | 4 H+ + Uroporphyrinogen III → 4 CO2 + Coproporphyrinogen III | cytosol | 4.1.1.37 | - | -
Coproporphyrinogen oxidase (O2 required) | Coproporphyrinogen III + 2 H+ + O2 → 2 CO2 + 2 H2O + Protoporphyrinogen IX | cytosol | 1.3.3.3 | k141_22_316 | -
Protoporphyrinogen oxidase (aerobic) | 1.5 O2 + Protoporphyrinogen IX → 3 H2O + Protoporphyrin | cytosol | 1.3.3.4 | - | -
Ferrochelatase | Fe2+ + Protoporphyrin → 2 H+ + Protoheme | cytosol | 4.99.1.1 | - | -
Oxygen Independent coproporphyrinogen-III oxidase | 2 S-Adenosyl-L-methionine + Coproporphyrinogen III → 2 CO2 + 2 5'-Deoxyadenosine + 2 L-Methionine + Protoporphyrinogen IX | cytosol | 1.3.98.3, 1.3.99.22 | k141_22_316 | -
Aspartate 1-decarboxylase | L-Aspartate + H+ → Beta-Alanine + CO2 | cytosol | 4.1.1.11, 4.1.1.15 | - | -
Pantothenate synthase | Beta-Alanine + ATP + (R)-Pantoate → AMP + H+ + (R)-Pantothenate + Diphosphate | cytosol | 6.3.2.1 | k141_22_436 | -
Pantothenate kinase | ATP + (R)-Pantothenate → D-4'-Phosphopantothenate + ADP + H+ | cytosol | 2.7.1.33 | k141_22_9 | -
Phosphopantothenate-cysteine ligase | D-4'-Phosphopantothenate + CTP + L-Cysteine → N-((R)-4-Phosphopantothenoyl)-L-cysteine + CMP + H+ + Diphosphate | cytosol | 6.3.2.5 | k141_22_10 | -
Phosphopantothenoylcysteine decarboxylase | N-((R)-4-Phosphopantothenoyl)-L-cysteine + H+ → CO2 + Pantetheine 4'-phosphate | cytosol | 4.1.1.36 | k141_22_10 | -
Pantetheine-phosphate adenylyltransferase | ATP + H+ + Pantetheine 4'-phosphate → Dephospho-CoA + Diphosphate | cytosol | 2.7.7.3 | k141_22_235 or k141_25_222 | -
Dephospho-CoA kinase | ATP + Dephospho-CoA → ADP + CoA + H+ | cytosol | 2.7.1.24 | k141_22_235 | -
L-aspartate oxidase | L-Aspartate + O2 → Hydrogen peroxide + H+ + Iminoaspartate | cytosol | 1.4.3.16 | - | -
3-methyl-2-oxobutanoate hydroxymethyltransferase | 3-Methyl-2-oxobutanoate + H2O + 5,10-Methylenetetrahydrofolate → 2-Dehydropantoate + 5,6,7,8-Tetrahydrofolate | cytosol | 2.1.2.11 | - | -
2-dehydropantoate 2-reductase | 2-Dehydropantoate + H+ + NADPH → NADP+ + (R)-Pantoate | cytosol | 1.1.1.169 | k141_22_35 or k141_25_388 or k141_25_389 | -
4-Hydroxy-L-threonine kinase | 4-Hydroxy-L-threonine + ATP → ADP + H+ + O-Phospho-4-hydroxy-L-threonine | cytosol | 2.7.1 | - | -
4-Hydroxy-L-threonine synthase | H2O + O-Phospho-4-hydroxy-L-threonine → 4-Hydroxy-L-threonine + Phosphate | cytosol | 4.2.3.1 | k141_22_480 | -

Genes: k141_22_480, k141_22_268, k141_25_427, k141_22_462, k141_22_479, k141_22_339, k141_25_17, k141_19_11, k141_22_316, k141_25_24, k141_25_46, k141_25_47, k141_17_115, k141_25_58, k141_25_23, k141_17_49, k141_17_109, k141_22_234, k141_22_19, k141_23_9, k141_4_3, k141_9_22, k141_22_235, k141_22_35, k141_25_388, k141_25_389, k141_17_197, k141_22_49, k141_17_107, k141_25_84, k141_25_410, k141_17_35, k141_17_65, k141_25_268, k141_17_193, k141_25_25, k141_22_207, k141_8_9, k141_17_183, k141_17_185, k141_5_50, k141_25_426, k141_17_196, k141_22_229, k141_25_176, k141_22_540, k141_5_44, k141_22_500, k141_17_19, k141_25_216, k141_22_476, k141_22_395, k141_25_339, k141_22_436, k141_11_3, k141_11_4, k141_17_139, k141_25_132, k141_17_21, k141_22_154, k141_22_9, k141_22_10, k141_25_222, k141_25_218, k141_22_279, k141_25_373, k141_25_374, k141_25_372